Fatty Acid Biosynthesis FASII in Agrobacterium fabrum str. C58
Subsystem of Agrobacterium tumefaciens str. C58 SEED model (ModelSEED/ProjectNotebooks), a genome-scale metabolic model of Agrobacterium fabrum str. C58. It holds 40 reactions and 20 genes.

1. (3R)-3-Hydroxybutanoyl-[acyl-carrier-protein] hydro-lyase, EC 2.3.1.85
   (R)-3-Hydroxydecanoyl-[acyl-carrier protein] <=> H2O + (2E)-Decenoyl-[acp]  (cytosol)
   Genes: peg.1724 or peg.918

2. Decanoyl-[acyl-carrier protein]:malonyl-CoA, EC 1.3.1.10
   NADPH + H+ + (2E)-Decenoyl-[acp] => NADP + Decanoyl-ACP  (cytosol)
   Genes: peg.4670 or peg.4956 or peg.5178

3. Decanoyl-[acyl-carrier protein]:malonyl-[acyl-carrier-protein], EC 2.3.1.41
   H+ + Decanoyl-ACP + Malonyl-acyl-carrierprotein- => CO2 + 3-oxododecanoyl-acp + ACP  (cytosol)
   Genes: (peg.2333 and peg.2478) or (peg.2478 and peg.2645) or peg.917

4. (3R)-3-Hydroxydodecanoyl-[acyl-carrier-protein]:NADP+ oxidoreductase, EC 1.1.1.100
   NADP + D-3-Hydroxydodecanoyl-[acp] <=> NADPH + H+ + 3-oxododecanoyl-acp  (cytosol)
   Genes: peg.2331 or peg.3981 or peg.4754

5. acetyl-CoA:[acyl-carrier-protein] S-acetyltransferase, EC 2.3.1.38
   Acetyl-CoA + ACP <=> CoA + Acetyl-ACP  (cytosol)
   Genes: (peg.2333 and peg.2478) or (peg.2478 and peg.2645)

6. Acyl-[acyl-carrier-protein]:malonyl-[acyl-carrier-protein], EC 2.3.1.41
   H+ + Malonyl-acyl-carrierprotein- + Acetyl-ACP => CO2 + Acetoacetyl-ACP + ACP  (cytosol)
   Genes: (peg.2333 and peg.2478) or (peg.2478 and peg.2645) or peg.917

7. (3R)-3-Hydroxybutanoyl-[acyl-carrier protein]:NADP+ oxidoreductase, EC 1.1.1.100
   NADP + (R)-3-Hydroxybutanoyl-[acyl-carrier protein] <=> NADPH + H+ + Acetoacetyl-ACP  (cytosol)
   Genes: peg.2331 or peg.3981 or peg.4754

8. CoA:apo-[acyl-carrier-protein] pantetheinephosphotransferase, EC 2.7.8.7
   CoA + apo-ACP <=> Adenosine 3-5-bisphosphate + ACP  (cytosol)
   Genes: peg.2133

9. malonyl-ACP:[acyl-carrier-protein] transferase, EC 2.3.1.0
   Malonyl-CoA + ACP <=> CoA + Malonyl-acyl-carrierprotein-  (cytosol)
   Genes: peg.2194

10. butyryl-[acyl-carrier protein]:malonyl-[acyl-carrier-protein], EC 2.3.1.41
   H+ + Butyryl-ACP + Malonyl-acyl-carrierprotein- => CO2 + 3-Oxohexanoyl-[acp] + ACP  (cytosol)
   Genes: (peg.2333 and peg.2478) or (peg.2478 and peg.2645) or peg.917

11. (3R)-3-Hydroxyhexanoyl-[acyl-carrier-protein]:NADP+ oxidoreductase, EC 1.1.1.100
   NADP + D-3-Hydroxyhexanoyl-[acp] <=> NADPH + H+ + 3-Oxohexanoyl-[acp]  (cytosol)
   Genes: peg.2331 or peg.3981 or peg.4754

12. Tetradecanoyl-[acyl-carrier protein]:malonyl-[acyl-carrier-protein], EC 2.3.1.41
   H+ + Myristoyl-ACP + Malonyl-acyl-carrierprotein- => CO2 + 3-oxohexadecanoyl-acp + ACP  (cytosol)
   Genes: (peg.2333 and peg.2478) or (peg.2478 and peg.2645) or peg.917

13. (3R)-3-Hydroxypalmitoyl-[acyl-carrier-protein]:NADP+ oxidoreductase, EC 1.1.1.100
   NADP + R-3-hydroxypalmitoyl-acyl-carrierprotein- <=> NADPH + H+ + 3-oxohexadecanoyl-acp  (cytosol)
   Genes: peg.2331 or peg.3981 or peg.4754

14. hexanoyl-[acyl-carrier protein]:malonyl-[acyl-carrier-protein], EC 2.3.1.41
   H+ + Hexanoyl-ACP + Malonyl-acyl-carrierprotein- => CO2 + 3-oxooctanoyl-acp + ACP  (cytosol)
   Genes: (peg.2333 and peg.2478) or (peg.2478 and peg.2645) or peg.917

15. (3R)-3-Hydroxyoctanoyl-[acyl-carrier-protein]:NADP+ oxidoreductase, EC 1.1.1.100
   NADP + (R)-3-Hydroxyoctanoyl-[acyl-carrier protein] <=> NADPH + H+ + 3-oxooctanoyl-acp  (cytosol)
   Genes: peg.2331 or peg.3981 or peg.4754

16. dodecanoyl-[acyl-carrier-protein]:malonyl-[acyl-carrier-protein], EC 2.3.1.41
   H+ + Dodecanoyl-ACP + Malonyl-acyl-carrierprotein- => CO2 + 3-oxotetradecanoyl-acp + ACP  (cytosol)
   Genes: (peg.2333 and peg.2478) or (peg.2478 and peg.2645) or peg.917

17. (3R)-3-Hydroxytetradecanoyl-[acyl-carrier-protein]:NADP+, EC 1.1.1.100
   NADP + HMA <=> NADPH + H+ + 3-oxotetradecanoyl-acp  (cytosol)
   Genes: peg.2331 or peg.3981 or peg.4754

18. Octanoyl-[acyl-carrier protein]:malonyl-[acyl-carrier-protein], EC 2.3.1.41
   H+ + Octanoyl-ACP + Malonyl-acyl-carrierprotein- => CO2 + 3-oxodecanoyl-acp + ACP  (cytosol)
   Genes: (peg.2333 and peg.2478) or (peg.2478 and peg.2645) or peg.917

19. (3R)-3-Hydroxydecanoyl-[acyl-carrier-protein]:NADP+ oxidoreductase, EC 1.1.1.100
   NADP + (R)-3-Hydroxydecanoyl-[acyl-carrier protein] <=> NADPH + H+ + 3-oxodecanoyl-acp  (cytosol)
   Genes: peg.2331 or peg.3981 or peg.4754

20. Decanoyl-[acyl-carrier protein]:malonyl-CoA, EC 1.3.1.9
   NADH + H+ + (2E)-Decenoyl-[acp] => NAD + Decanoyl-ACP  (cytosol)
   Genes: peg.1118 or peg.916

21. (3R)-3-Hydroxybutanoyl-[acyl-carrier-protein] hydro-lyase, EC 2.3.1.85
   D-3-Hydroxyhexanoyl-[acp] <=> H2O + (2E)-Hexenoyl-[acp]  (cytosol)
   Genes: peg.1724 or peg.918

22. Hexanoyl-[acyl-carrier protein]:oxoacyl- and enoyl-reducing and, EC 1.3.1.10
   NADPH + H+ + (2E)-Hexenoyl-[acp] => NADP + Hexanoyl-ACP  (cytosol)
   Genes: peg.4670 or peg.4956 or peg.5178

23. Hexanoyl-[acyl-carrier protein]:malonyl-CoA, EC 1.3.1.9
   NADH + H+ + (2E)-Hexenoyl-[acp] => NAD + Hexanoyl-ACP  (cytosol)
   Genes: peg.1118 or peg.916

24. (3R)-3-Hydroxypalmitoyl-[acyl-carrier-protein] hydro-lyase, EC 2.3.1.85
   HMA <=> H2O + (2E)-Tetradecenoyl-[acp]  (cytosol)
   Genes: peg.1724 or peg.918

25. Tetradecanoyl-[acyl-carrier protein]:malonyl-CoA, EC 1.3.1.9
   NADH + H+ + (2E)-Tetradecenoyl-[acp] => NAD + Myristoyl-ACP  (cytosol)
   Genes: peg.1118 or peg.916

26. Tetradecanoyl-[acyl-carrier protein]:malonyl-CoA, EC 1.3.1.10
   NADPH + H+ + (2E)-Tetradecenoyl-[acp] => NADP + Myristoyl-ACP  (cytosol)
   Genes: peg.4670 or peg.4956 or peg.5178

27. (3R)-3-Hydroxybutanoyl-[acyl-carrier-protein] hydro-lyase, EC 2.3.1.85
   (R)-3-Hydroxyoctanoyl-[acyl-carrier protein] <=> H2O + (2E)-Octenoyl-[acp]  (cytosol)
   Genes: peg.1724 or peg.918

28. Octanoyl-[acyl-carrier protein]:malonyl-CoA, EC 1.3.1.10
   NADPH + H+ + (2E)-Octenoyl-[acp] => NADP + Octanoyl-ACP  (cytosol)
   Genes: peg.4670 or peg.4956 or peg.5178

29. Octanoyl-[acyl-carrier protein]:malonyl-CoA, EC 1.3.1.9
   NADH + H+ + (2E)-Octenoyl-[acp] => NAD + Octanoyl-ACP  (cytosol)
   Genes: peg.1118 or peg.916

30. (3R)-3-Hydroxypalmitoyl-[acyl-carrier-protein] hydro-lyase, EC 2.3.1.85
   R-3-hydroxypalmitoyl-acyl-carrierprotein- <=> H2O + (2E)-Hexadecenoyl-[acp]  (cytosol)
   Genes: peg.1724 or peg.918

31. Hexadecanoyl-[acyl-carrier protein]:malonyl-CoA, EC 1.3.1.9
   NADH + H+ + (2E)-Hexadecenoyl-[acp] => NAD + hexadecanoyl-acp  (cytosol)
   Genes: peg.1118 or peg.916

32. Hexadecanoyl-[acyl-carrier protein:malonyl-CoA, EC 1.3.1.10
   NADPH + H+ + (2E)-Hexadecenoyl-[acp] => NADP + hexadecanoyl-acp  (cytosol)
   Genes: peg.4670 or peg.4956 or peg.5178

33. (3R)-3-Hydroxybutanoyl-[acyl-carrier-protein] hydro-lyase, EC 4.2.1.58
   (R)-3-Hydroxybutanoyl-[acyl-carrier protein] <=> H2O + But-2-enoyl-[acyl-carrier protein]  (cytosol)
   Genes: peg.1724 or peg.918

34. Butyryl-[acyl-carrier protein]:malonyl-CoA, EC 1.3.1.9
   NADH + H+ + But-2-enoyl-[acyl-carrier protein] => NAD + Butyryl-ACP  (cytosol)
   Genes: peg.1118 or peg.916

35. Butyryl-[acyl-carrier protein]:malonyl-CoA, EC 1.3.1.10
   NADPH + H+ + But-2-enoyl-[acyl-carrier protein] => NADP + Butyryl-ACP  (cytosol)
   Genes: peg.4670 or peg.4956 or peg.5178

36. (3R)-3-Hydroxybutanoyl-[acyl-carrier-protein] hydro-lyase, EC 2.3.1.85
   D-3-Hydroxydodecanoyl-[acp] <=> H2O + (2E)-Dodecenoyl-[acp]  (cytosol)
   Genes: peg.1724 or peg.918

37. Dodecanoyl-[acyl-carrier protein]:malonyl-CoA, EC 1.3.1.9
   NADH + H+ + (2E)-Dodecenoyl-[acp] => NAD + Dodecanoyl-ACP  (cytosol)
   Genes: peg.1118 or peg.916

38. Dodecanoyl-[acyl-carrier protein]: malonyl-CoA, EC 1.3.1.10
   NADPH + H+ + (2E)-Dodecenoyl-[acp] => NADP + Dodecanoyl-ACP  (cytosol)
   Genes: peg.4670 or peg.4956 or peg.5178

39. Acetyl-CoA:carbon-dioxide ligase (ADP-forming), EC 6.4.1.2
   Acetyl-CoA + Carboxybiotin-carboxyl-carrier protein <=> Malonyl-CoA + Holo-[carboxylase]  (cytosol)
   Genes: peg.4202 and peg.620

40. biotin-carboxyl-carrier-protein:carbon-dioxide ligase (ADP-forming), EC 6.3.4.14
   ATP + H2CO3 + Holo-[carboxylase] <=> ADP + Phosphate + H+ + Carboxybiotin-carboxyl-carrier protein  (cytosol)
   Genes: peg.1664 and peg.569